A KEGG organism pathway
Organism: Oncorhynchus keta (chum salmon) (Eukaryotes > Animals > Fishes > other Teleostei)
Genes are placed on KEGG's reference pathway by orthology. The organism may not use every step.

## Reactions
- Sulfate => Adenylyl sulfate. ATP + Sulfate <=> Diphosphate + Adenylyl sulfate (R00529, EC 2.7.7.4). Catalysed by 3'-phosphoadenosine 5'-phosphosulfate synthase: papss2b (118368402), 118369717, papss1 (118380240).
- Adenylyl sulfate => 3'-Phosphoadenylyl sulfate. ATP + Adenylyl sulfate <=> ADP + 3'-Phosphoadenylyl sulfate (R00509, EC 2.7.1.25). Catalysed by 3'-phosphoadenosine 5'-phosphosulfate synthase: papss2b, 118369717, papss1.

The pathway described above: Sulfur cycle - Oncorhynchus keta (chum salmon)
KEGG pathway oke01320
Class: Pathway map

Sulfur is one of the six most common chemical elements CHNOPS that constitute living organisms. This map shows a biogeochemical cycle of sulfur compounds and how different microorganisms are responsible for chemical transformations under different environments including atmospheric, hydrospheric and lithospheric environments. Details of chemical reactions and responsible enzymes are shown in map00920 for Sulfur metabolism. Here chemical transformations are represented by KEGG modules, including sulfur reduction from elemental sulfur to hydrogen sulfide by sulfur-reducing bacteria and archaea, sulfide oxidation from hydrogen sulfide to elemental sulfur by sulfur-oxidizing phototrophs, sulfur oxidataion from thiosulfate to sulfate by sulfur-oxidizing chemotrophs, dissimilatory sulfate reduction by sulfate-reducing bacteria and archaea, and assimilatory sulfate reduction by both prokaryotes and eukaryotes excluding animals.
